One subsystem of iPN730_etac (itsamit/Lachancea-kluyveri), a genome-scale metabolic model of an organism or community that the file does not name: 3 reactions and 3 genes.
The model file names no subsystems; reactions are grouped by the subsystem or pathway that their identifiers have in BiGG, VMH, KEGG or MetaCyc, so a group may be only a fragment of its pathway.

reaction | equation | compartment | EC | gene rule | PMID
adenosylmethionine 8 amino 7 oxononanoate transaminase | 8 Amino 7 oxononanoate + S Adenosyl L methionine <-> S Adenosyl 4 methylthio 2 oxobutanoate + 7 8 Diaminononanoate | cytosol | 2.6.1.62 | PCCGCIGL_07408 | -
dethiobiotin synthase | ATP + CO2 + 7 8 Diaminononanoate <-> ADP + Dethiobiotin + 3 H plus + Phosphate | cytosol | 6.3.3.3 | PCCGCIGL_07407 | -
biotin acetyl CoA carboxylase ligase | ATP + BIOT + H plus -> Biotinyl 5 AMP + PPi | cytosol | 6.2.1.11, 6.3.4.10, 6.3.4.11 | PCCGCIGL_05078 | -

Subsystem: Biotin metabolism